Apolipoprotein A-IV precursor (gene APOA4, UniProt P06727, HMDBP02093, locus 11q23); also called Apo-AIV, ApoA-IV (part 9 of 36)

Organism: Homo sapiens

Associated metabolites:
TG(20:0/14:1(9Z)/20:3(5Z,8Z,11Z)) (PMID 22207575); TG(20:0/14:1(9Z)/22:1(13Z)) (PMID 22207575); TG(20:0/14:1(9Z)/24:1(15Z)) (PMID 22207575); TG(20:0/14:1(9Z)/18:2(9Z,12Z)) (PMID 22207575); TG(20:0/14:1(9Z)/18:3(6Z,9Z,12Z)) (PMID 22207575); TG(20:0/14:1(9Z)/20:2n6) (PMID 22207575); TG(20:0/14:1(9Z)/20:3n6) (PMID 22207575); TG(20:0/14:1(9Z)/20:4(5Z,8Z,11Z,14Z)) (PMID 22207575); TG(20:0/14:1(9Z)/22:2(13Z,16Z)) (PMID 22207575); TG(20:0/14:1(9Z)/22:4(7Z,10Z,13Z,16Z)) (PMID 22207575); TG(20:0/14:1(9Z)/22:5(4Z,7Z,10Z,13Z,16Z)) (PMID 22207575); TG(20:0/14:1(9Z)/18:3(9Z,12Z,15Z)) (PMID 22207575); TG(20:0/14:1(9Z)/18:4(6Z,9Z,12Z,15Z)) (PMID 22207575); TG(20:0/14:1(9Z)/20:4(8Z,11Z,14Z,17Z)) (PMID 22207575); TG(20:0/14:1(9Z)/20:5(5Z,8Z,11Z,14Z,17Z)) (PMID 22207575); TG(20:0/14:1(9Z)/22:5(7Z,10Z,13Z,16Z,19Z)) (PMID 22207575); TG(20:0/14:1(9Z)/22:6(4Z,7Z,10Z,13Z,16Z,19Z)) (PMID 22207575); TG(20:0/14:1(9Z)/O-18:0) (PMID 22207575); TG(20:0/16:1(9Z)/20:0) (PMID 22207575); TG(20:0/16:1(9Z)/22:0) (PMID 22207575); TG(20:0/16:1(9Z)/24:0) (PMID 22207575); TG(20:0/16:1(9Z)/14:1(9Z)) (PMID 22207575); TG(20:0/16:1(9Z)/16:1(9Z)) (PMID 22207575); TG(20:0/16:1(9Z)/18:1(11Z)) (PMID 22207575); TG(20:0/16:1(9Z)/18:1(9Z)) (PMID 22207575); TG(20:0/16:1(9Z)/20:1(11Z)) (PMID 22207575); TG(20:0/16:1(9Z)/20:3(5Z,8Z,11Z)) (PMID 22207575); TG(20:0/16:1(9Z)/22:1(13Z)) (PMID 22207575); TG(20:0/16:1(9Z)/24:1(15Z)) (PMID 22207575); TG(20:0/16:1(9Z)/18:2(9Z,12Z)) (PMID 22207575); TG(20:0/16:1(9Z)/18:3(6Z,9Z,12Z)) (PMID 22207575); TG(20:0/16:1(9Z)/20:2n6) (PMID 22207575); TG(20:0/16:1(9Z)/20:3n6) (PMID 22207575); TG(20:0/16:1(9Z)/20:4(5Z,8Z,11Z,14Z)) (PMID 22207575); TG(20:0/16:1(9Z)/22:2(13Z,16Z)) (PMID 22207575); TG(20:0/16:1(9Z)/22:4(7Z,10Z,13Z,16Z)) (PMID 22207575); TG(20:0/16:1(9Z)/22:5(4Z,7Z,10Z,13Z,16Z)) (PMID 22207575); TG(20:0/16:1(9Z)/18:3(9Z,12Z,15Z)) (PMID 22207575); TG(20:0/16:1(9Z)/18:4(6Z,9Z,12Z,15Z)) (PMID 22207575); TG(20:0/16:1(9Z)/20:4(8Z,11Z,14Z,17Z)) (PMID 22207575); TG(20:0/16:1(9Z)/20:5(5Z,8Z,11Z,14Z,17Z)) (PMID 22207575); TG(20:0/16:1(9Z)/22:5(7Z,10Z,13Z,16Z,19Z)) (PMID 22207575); TG(20:0/16:1(9Z)/22:6(4Z,7Z,10Z,13Z,16Z,19Z)) (PMID 22207575); TG(20:0/16:1(9Z)/O-18:0) (PMID 22207575); TG(20:0/18:1(11Z)/20:0) (PMID 22207575); TG(20:0/18:1(11Z)/22:0) (PMID 22207575); TG(20:0/18:1(11Z)/24:0) (PMID 22207575); TG(20:0/18:1(11Z)/14:1(9Z)) (PMID 22207575); TG(20:0/18:1(11Z)/16:1(9Z)) (PMID 22207575); TG(20:0/18:1(11Z)/18:1(11Z)) (PMID 22207575); TG(20:0/18:1(11Z)/18:1(9Z)) (PMID 22207575); TG(20:0/18:1(11Z)/20:1(11Z)) (PMID 22207575); TG(20:0/18:1(11Z)/20:3(5Z,8Z,11Z)) (PMID 22207575); TG(20:0/18:1(11Z)/22:1(13Z)) (PMID 22207575); TG(20:0/18:1(11Z)/24:1(15Z)) (PMID 22207575); TG(20:0/18:1(11Z)/18:2(9Z,12Z)) (PMID 22207575); TG(20:0/18:1(11Z)/18:3(6Z,9Z,12Z)) (PMID 22207575); TG(20:0/18:1(11Z)/20:2n6) (PMID 22207575); TG(20:0/18:1(11Z)/20:3n6) (PMID 22207575); TG(20:0/18:1(11Z)/20:4(5Z,8Z,11Z,14Z)) (PMID 22207575); TG(20:0/18:1(11Z)/22:2(13Z,16Z)) (PMID 22207575); TG(20:0/18:1(11Z)/22:4(7Z,10Z,13Z,16Z)) (PMID 22207575); TG(20:0/18:1(11Z)/22:5(4Z,7Z,10Z,13Z,16Z)) (PMID 22207575); TG(20:0/18:1(11Z)/18:3(9Z,12Z,15Z)) (PMID 22207575); TG(20:0/18:1(11Z)/18:4(6Z,9Z,12Z,15Z)) (PMID 22207575); TG(20:0/18:1(11Z)/20:4(8Z,11Z,14Z,17Z)) (PMID 22207575); TG(20:0/18:1(11Z)/20:5(5Z,8Z,11Z,14Z,17Z)) (PMID 22207575); TG(20:0/18:1(11Z)/22:5(7Z,10Z,13Z,16Z,19Z)) (PMID 22207575); TG(20:0/18:1(11Z)/22:6(4Z,7Z,10Z,13Z,16Z,19Z)) (PMID 22207575); TG(20:0/18:1(11Z)/O-18:0) (PMID 22207575); TG(20:0/18:1(9Z)/20:0) (PMID 22207575); TG(20:0/18:1(9Z)/22:0) (PMID 22207575); TG(20:0/18:1(9Z)/24:0) (PMID 22207575); TG(20:0/18:1(9Z)/14:1(9Z)) (PMID 22207575); TG(20:0/18:1(9Z)/16:1(9Z)) (PMID 22207575); TG(20:0/18:1(9Z)/18:1(11Z)) (PMID 22207575); TG(20:0/18:1(9Z)/18:1(9Z)) (PMID 22207575); TG(20:0/18:1(9Z)/20:1(11Z)) (PMID 22207575); TG(20:0/18:1(9Z)/20:3(5Z,8Z,11Z)) (PMID 22207575); TG(20:0/18:1(9Z)/22:1(13Z)) (PMID 22207575); TG(20:0/18:1(9Z)/24:1(15Z)) (PMID 22207575); TG(20:0/18:1(9Z)/18:2(9Z,12Z)) (PMID 22207575); TG(20:0/18:1(9Z)/18:3(6Z,9Z,12Z)) (PMID 22207575); TG(20:0/18:1(9Z)/20:2n6) (PMID 22207575); TG(20:0/18:1(9Z)/20:3n6) (PMID 22207575); TG(20:0/18:1(9Z)/20:4(5Z,8Z,11Z,14Z)) (PMID 22207575); TG(20:0/18:1(9Z)/22:2(13Z,16Z)) (PMID 22207575); TG(20:0/18:1(9Z)/22:4(7Z,10Z,13Z,16Z)) (PMID 22207575); TG(20:0/18:1(9Z)/22:5(4Z,7Z,10Z,13Z,16Z)) (PMID 22207575); TG(20:0/18:1(9Z)/18:3(9Z,12Z,15Z)) (PMID 22207575); TG(20:0/18:1(9Z)/18:4(6Z,9Z,12Z,15Z)) (PMID 22207575); TG(20:0/18:1(9Z)/20:4(8Z,11Z,14Z,17Z)) (PMID 22207575); TG(20:0/18:1(9Z)/20:5(5Z,8Z,11Z,14Z,17Z)) (PMID 22207575); TG(20:0/18:1(9Z)/22:5(7Z,10Z,13Z,16Z,19Z)) (PMID 22207575); TG(20:0/18:1(9Z)/22:6(4Z,7Z,10Z,13Z,16Z,19Z)) (PMID 22207575); TG(20:0/18:1(9Z)/O-18:0) (PMID 22207575); TG(20:0/20:1(11Z)/20:0) (PMID 22207575); TG(20:0/20:1(11Z)/22:0) (PMID 22207575); TG(20:0/20:1(11Z)/24:0) (PMID 22207575); TG(20:0/20:1(11Z)/14:1(9Z)) (PMID 22207575); TG(20:0/20:1(11Z)/16:1(9Z)) (PMID 22207575); TG(20:0/20:1(11Z)/18:1(11Z)) (PMID 22207575); TG(20:0/20:1(11Z)/18:1(9Z)) (PMID 22207575); TG(20:0/20:1(11Z)/20:3(5Z,8Z,11Z)) (PMID 22207575); TG(20:0/20:1(11Z)/22:1(13Z)) (PMID 22207575); TG(20:0/20:1(11Z)/24:1(15Z)) (PMID 22207575); TG(20:0/20:1(11Z)/18:2(9Z,12Z)) (PMID 22207575); TG(20:0/20:1(11Z)/18:3(6Z,9Z,12Z)) (PMID 22207575); TG(20:0/20:1(11Z)/20:2n6) (PMID 22207575); TG(20:0/20:1(11Z)/20:3n6) (PMID 22207575); TG(20:0/20:1(11Z)/22:2(13Z,16Z)) (PMID 22207575); TG(20:0/20:1(11Z)/22:4(7Z,10Z,13Z,16Z)) (PMID 22207575); TG(20:0/20:1(11Z)/22:5(4Z,7Z,10Z,13Z,16Z)) (PMID 22207575); TG(20:0/20:1(11Z)/18:3(9Z,12Z,15Z)) (PMID 22207575); TG(20:0/20:1(11Z)/18:4(6Z,9Z,12Z,15Z)) (PMID 22207575); TG(20:0/20:1(11Z)/20:4(8Z,11Z,14Z,17Z)) (PMID 22207575); TG(20:0/20:1(11Z)/20:5(5Z,8Z,11Z,14Z,17Z)) (PMID 22207575); TG(20:0/20:1(11Z)/22:5(7Z,10Z,13Z,16Z,19Z)) (PMID 22207575); TG(20:0/20:1(11Z)/22:6(4Z,7Z,10Z,13Z,16Z,19Z)) (PMID 22207575); TG(20:0/20:1(11Z)/O-18:0) (PMID 22207575); TG(20:0/20:3(5Z,8Z,11Z)/20:0) (PMID 22207575); TG(20:0/20:3(5Z,8Z,11Z)/22:0) (PMID 22207575); TG(20:0/20:3(5Z,8Z,11Z)/24:0) (PMID 22207575); TG(20:0/20:3(5Z,8Z,11Z)/14:1(9Z)) (PMID 22207575); TG(20:0/20:3(5Z,8Z,11Z)/16:1(9Z)) (PMID 22207575); TG(20:0/20:3(5Z,8Z,11Z)/18:1(11Z)) (PMID 22207575); TG(20:0/20:3(5Z,8Z,11Z)/18:1(9Z)) (PMID 22207575); TG(20:0/20:3(5Z,8Z,11Z)/20:1(11Z)) (PMID 22207575); TG(20:0/20:3(5Z,8Z,11Z)/20:3(5Z,8Z,11Z)) (PMID 22207575); TG(20:0/20:3(5Z,8Z,11Z)/22:1(13Z)) (PMID 22207575); TG(20:0/20:3(5Z,8Z,11Z)/24:1(15Z)) (PMID 22207575); TG(20:0/20:3(5Z,8Z,11Z)/18:2(9Z,12Z)) (PMID 22207575); TG(20:0/20:3(5Z,8Z,11Z)/18:3(6Z,9Z,12Z)) (PMID 22207575); TG(20:0/20:3(5Z,8Z,11Z)/20:2n6) (PMID 22207575); TG(20:0/20:3(5Z,8Z,11Z)/20:3n6) (PMID 22207575); TG(20:0/20:3(5Z,8Z,11Z)/20:4(5Z,8Z,11Z,14Z)) (PMID 22207575); TG(20:0/20:3(5Z,8Z,11Z)/22:2(13Z,16Z)) (PMID 22207575); TG(20:0/20:3(5Z,8Z,11Z)/22:4(7Z,10Z,13Z,16Z)) (PMID 22207575); TG(20:0/20:3(5Z,8Z,11Z)/22:5(4Z,7Z,10Z,13Z,16Z)) (PMID 22207575); TG(20:0/20:3(5Z,8Z,11Z)/18:3(9Z,12Z,15Z)) (PMID 22207575); TG(20:0/20:3(5Z,8Z,11Z)/18:4(6Z,9Z,12Z,15Z)) (PMID 22207575); TG(20:0/20:3(5Z,8Z,11Z)/20:4(8Z,11Z,14Z,17Z)) (PMID 22207575); TG(20:0/20:3(5Z,8Z,11Z)/20:5(5Z,8Z,11Z,14Z,17Z)) (PMID 22207575); TG(20:0/20:3(5Z,8Z,11Z)/22:5(7Z,10Z,13Z,16Z,19Z)) (PMID 22207575); TG(20:0/20:3(5Z,8Z,11Z)/22:6(4Z,7Z,10Z,13Z,16Z,19Z)) (PMID 22207575); TG(20:0/20:3(5Z,8Z,11Z)/O-18:0) (PMID 22207575); TG(20:0/22:1(13Z)/20:0) (PMID 22207575); TG(20:0/22:1(13Z)/22:0) (PMID 22207575); TG(20:0/22:1(13Z)/24:0) (PMID 22207575); TG(20:0/22:1(13Z)/14:1(9Z)) (PMID 22207575); TG(20:0/22:1(13Z)/16:1(9Z)) (PMID 22207575); TG(20:0/22:1(13Z)/18:1(11Z)) (PMID 22207575); TG(20:0/22:1(13Z)/18:1(9Z)) (PMID 22207575); TG(20:0/22:1(13Z)/20:1(11Z)) (PMID 22207575); TG(20:0/22:1(13Z)/20:3(5Z,8Z,11Z)) (PMID 22207575); TG(20:0/22:1(13Z)/22:1(13Z)) (PMID 22207575); TG(20:0/22:1(13Z)/24:1(15Z)) (PMID 22207575); TG(20:0/22:1(13Z)/18:2(9Z,12Z)) (PMID 22207575); TG(20:0/22:1(13Z)/18:3(6Z,9Z,12Z)) (PMID 22207575); TG(20:0/22:1(13Z)/20:2n6) (PMID 22207575); TG(20:0/22:1(13Z)/20:3n6) (PMID 22207575); TG(20:0/22:1(13Z)/20:4(5Z,8Z,11Z,14Z)) (PMID 22207575); TG(20:0/22:1(13Z)/22:2(13Z,16Z)) (PMID 22207575); TG(20:0/22:1(13Z)/22:4(7Z,10Z,13Z,16Z)) (PMID 22207575); TG(20:0/22:1(13Z)/22:5(4Z,7Z,10Z,13Z,16Z)) (PMID 22207575); TG(20:0/22:1(13Z)/18:3(9Z,12Z,15Z)) (PMID 22207575); TG(20:0/22:1(13Z)/18:4(6Z,9Z,12Z,15Z)) (PMID 22207575); TG(20:0/22:1(13Z)/20:4(8Z,11Z,14Z,17Z)) (PMID 22207575); TG(20:0/22:1(13Z)/20:5(5Z,8Z,11Z,14Z,17Z)) (PMID 22207575); TG(20:0/22:1(13Z)/22:5(7Z,10Z,13Z,16Z,19Z)) (PMID 22207575); TG(20:0/22:1(13Z)/22:6(4Z,7Z,10Z,13Z,16Z,19Z)) (PMID 22207575); TG(20:0/22:1(13Z)/O-18:0) (PMID 22207575); TG(20:0/24:1(15Z)/20:0) (PMID 22207575); TG(20:0/24:1(15Z)/22:0) (PMID 22207575); TG(20:0/24:1(15Z)/24:0) (PMID 22207575); TG(20:0/24:1(15Z)/14:1(9Z)) (PMID 22207575); TG(20:0/24:1(15Z)/16:1(9Z)) (PMID 22207575); TG(20:0/24:1(15Z)/18:1(11Z)) (PMID 22207575); TG(20:0/24:1(15Z)/18:1(9Z)) (PMID 22207575); TG(20:0/24:1(15Z)/20:1(11Z)) (PMID 22207575); TG(20:0/24:1(15Z)/20:3(5Z,8Z,11Z)) (PMID 22207575); TG(20:0/24:1(15Z)/22:1(13Z)) (PMID 22207575); TG(20:0/24:1(15Z)/24:1(15Z)) (PMID 22207575); TG(20:0/24:1(15Z)/18:2(9Z,12Z)) (PMID 22207575); TG(20:0/24:1(15Z)/18:3(6Z,9Z,12Z)) (PMID 22207575); TG(20:0/24:1(15Z)/20:2n6) (PMID 22207575); TG(20:0/24:1(15Z)/20:3n6) (PMID 22207575); TG(20:0/24:1(15Z)/20:4(5Z,8Z,11Z,14Z)) (PMID 22207575); TG(20:0/24:1(15Z)/22:2(13Z,16Z)) (PMID 22207575); TG(20:0/24:1(15Z)/22:4(7Z,10Z,13Z,16Z)) (PMID 22207575); TG(20:0/24:1(15Z)/22:5(4Z,7Z,10Z,13Z,16Z)) (PMID 22207575); TG(20:0/24:1(15Z)/18:3(9Z,12Z,15Z)) (PMID 22207575); TG(20:0/24:1(15Z)/18:4(6Z,9Z,12Z,15Z)) (PMID 22207575); TG(20:0/24:1(15Z)/20:4(8Z,11Z,14Z,17Z)) (PMID 22207575); TG(20:0/24:1(15Z)/20:5(5Z,8Z,11Z,14Z,17Z)) (PMID 22207575); TG(20:0/24:1(15Z)/22:5(7Z,10Z,13Z,16Z,19Z)) (PMID 22207575); TG(20:0/24:1(15Z)/22:6(4Z,7Z,10Z,13Z,16Z,19Z)) (PMID 22207575); TG(20:0/24:1(15Z)/O-18:0) (PMID 22207575); TG(20:0/18:2(9Z,12Z)/20:0) (PMID 22207575); TG(20:0/18:2(9Z,12Z)/22:0) (PMID 22207575); TG(20:0/18:2(9Z,12Z)/24:0) (PMID 22207575); TG(20:0/18:2(9Z,12Z)/14:1(9Z)) (PMID 22207575); TG(20:0/18:2(9Z,12Z)/16:1(9Z)) (PMID 22207575); TG(20:0/18:2(9Z,12Z)/18:1(11Z)) (PMID 22207575); TG(20:0/18:2(9Z,12Z)/18:1(9Z)) (PMID 22207575); TG(20:0/18:2(9Z,12Z)/20:1(11Z)) (PMID 22207575); TG(20:0/18:2(9Z,12Z)/20:3(5Z,8Z,11Z)) (PMID 22207575); TG(20:0/18:2(9Z,12Z)/22:1(13Z)) (PMID 22207575); TG(20:0/18:2(9Z,12Z)/24:1(15Z)) (PMID 22207575); TG(20:0/18:2(9Z,12Z)/18:2(9Z,12Z)) (PMID 22207575); TG(20:0/18:2(9Z,12Z)/18:3(6Z,9Z,12Z)) (PMID 22207575); TG(20:0/18:2(9Z,12Z)/20:2n6) (PMID 22207575); TG(20:0/18:2(9Z,12Z)/20:3n6) (PMID 22207575); TG(20:0/18:2(9Z,12Z)/20:4(5Z,8Z,11Z,14Z)) (PMID 22207575); TG(20:0/18:2(9Z,12Z)/22:2(13Z,16Z)) (PMID 22207575); TG(20:0/18:2(9Z,12Z)/22:4(7Z,10Z,13Z,16Z)) (PMID 22207575); TG(20:0/18:2(9Z,12Z)/22:5(4Z,7Z,10Z,13Z,16Z)) (PMID 22207575); TG(20:0/18:2(9Z,12Z)/18:3(9Z,12Z,15Z)) (PMID 22207575); TG(20:0/18:2(9Z,12Z)/18:4(6Z,9Z,12Z,15Z)) (PMID 22207575); TG(20:0/18:2(9Z,12Z)/20:4(8Z,11Z,14Z,17Z)) (PMID 22207575); TG(20:0/18:2(9Z,12Z)/20:5(5Z,8Z,11Z,14Z,17Z)) (PMID 22207575); TG(20:0/18:2(9Z,12Z)/22:5(7Z,10Z,13Z,16Z,19Z)) (PMID 22207575); TG(20:0/18:2(9Z,12Z)/22:6(4Z,7Z,10Z,13Z,16Z,19Z)) (PMID 22207575); TG(20:0/18:2(9Z,12Z)/O-18:0) (PMID 22207575); TG(20:0/18:3(6Z,9Z,12Z)/20:0) (PMID 22207575); TG(20:0/18:3(6Z,9Z,12Z)/22:0) (PMID 22207575); TG(20:0/18:3(6Z,9Z,12Z)/24:0) (PMID 22207575); TG(20:0/18:3(6Z,9Z,12Z)/14:1(9Z)) (PMID 22207575); TG(20:0/18:3(6Z,9Z,12Z)/16:1(9Z)) (PMID 22207575); TG(20:0/18:3(6Z,9Z,12Z)/18:1(11Z)) (PMID 22207575); TG(20:0/18:3(6Z,9Z,12Z)/18:1(9Z)) (PMID 22207575); TG(20:0/18:3(6Z,9Z,12Z)/20:1(11Z)) (PMID 22207575); TG(20:0/18:3(6Z,9Z,12Z)/20:3(5Z,8Z,11Z)) (PMID 22207575); TG(20:0/18:3(6Z,9Z,12Z)/22:1(13Z)) (PMID 22207575); TG(20:0/18:3(6Z,9Z,12Z)/24:1(15Z)) (PMID 22207575); TG(20:0/18:3(6Z,9Z,12Z)/18:2(9Z,12Z)) (PMID 22207575); TG(20:0/18:3(6Z,9Z,12Z)/18:3(6Z,9Z,12Z)) (PMID 22207575); TG(20:0/18:3(6Z,9Z,12Z)/20:2n6) (PMID 22207575); TG(20:0/18:3(6Z,9Z,12Z)/20:3n6) (PMID 22207575); TG(20:0/18:3(6Z,9Z,12Z)/20:4(5Z,8Z,11Z,14Z)) (PMID 22207575); TG(20:0/18:3(6Z,9Z,12Z)/22:2(13Z,16Z)) (PMID 22207575); TG(20:0/18:3(6Z,9Z,12Z)/22:4(7Z,10Z,13Z,16Z)) (PMID 22207575); TG(20:0/18:3(6Z,9Z,12Z)/22:5(4Z,7Z,10Z,13Z,16Z)) (PMID 22207575); TG(20:0/18:3(6Z,9Z,12Z)/18:3(9Z,12Z,15Z)) (PMID 22207575); TG(20:0/18:3(6Z,9Z,12Z)/18:4(6Z,9Z,12Z,15Z)) (PMID 22207575); TG(20:0/18:3(6Z,9Z,12Z)/20:4(8Z,11Z,14Z,17Z)) (PMID 22207575); TG(20:0/18:3(6Z,9Z,12Z)/20:5(5Z,8Z,11Z,14Z,17Z)) (PMID 22207575); TG(20:0/18:3(6Z,9Z,12Z)/22:5(7Z,10Z,13Z,16Z,19Z)) (PMID 22207575); TG(20:0/18:3(6Z,9Z,12Z)/22:6(4Z,7Z,10Z,13Z,16Z,19Z)) (PMID 22207575); TG(20:0/18:3(6Z,9Z,12Z)/O-18:0) (PMID 22207575); TG(20:0/20:2n6/20:0) (PMID 22207575); TG(20:0/20:2n6/22:0) (PMID 22207575); TG(20:0/20:2n6/24:0) (PMID 22207575); TG(20:0/20:2n6/14:1(9Z)) (PMID 22207575); TG(20:0/20:2n6/16:1(9Z)) (PMID 22207575); TG(20:0/20:2n6/18:1(11Z)) (PMID 22207575); TG(20:0/20:2n6/18:1(9Z)) (PMID 22207575); TG(20:0/20:2n6/20:1(11Z)) (PMID 22207575); TG(20:0/20:2n6/20:3(5Z,8Z,11Z)) (PMID 22207575); TG(20:0/20:2n6/22:1(13Z)) (PMID 22207575); TG(20:0/20:2n6/24:1(15Z)) (PMID 22207575); TG(20:0/20:2n6/18:2(9Z,12Z)) (PMID 22207575); TG(20:0/20:2n6/18:3(6Z,9Z,12Z)) (PMID 22207575); TG(20:0/20:2n6/20:2n6) (PMID 22207575); TG(20:0/20:2n6/20:3n6) (PMID 22207575); TG(20:0/20:2n6/20:4(5Z,8Z,11Z,14Z)) (PMID 22207575); TG(20:0/20:2n6/22:2(13Z,16Z)) (PMID 22207575); TG(20:0/20:2n6/22:4(7Z,10Z,13Z,16Z)) (PMID 22207575); TG(20:0/20:2n6/22:5(4Z,7Z,10Z,13Z,16Z)) (PMID 22207575); TG(20:0/20:2n6/18:3(9Z,12Z,15Z)) (PMID 22207575); TG(20:0/20:2n6/18:4(6Z,9Z,12Z,15Z)) (PMID 22207575); TG(20:0/20:2n6/20:4(8Z,11Z,14Z,17Z)) (PMID 22207575); TG(20:0/20:2n6/20:5(5Z,8Z,11Z,14Z,17Z)) (PMID 22207575); TG(20:0/20:2n6/22:5(7Z,10Z,13Z,16Z,19Z)) (PMID 22207575); TG(20:0/20:2n6/22:6(4Z,7Z,10Z,13Z,16Z,19Z)) (PMID 22207575); TG(20:0/20:2n6/O-18:0) (PMID 22207575); TG(20:0/20:3n6/20:0) (PMID 22207575); TG(20:0/20:3n6/22:0) (PMID 22207575); TG(20:0/20:3n6/24:0) (PMID 22207575); TG(20:0/20:3n6/14:1(9Z)) (PMID 22207575); TG(20:0/20:3n6/16:1(9Z)) (PMID 22207575); TG(20:0/20:3n6/18:1(11Z)) (PMID 22207575); TG(20:0/20:3n6/18:1(9Z)) (PMID 22207575); TG(20:0/20:3n6/20:1(11Z)) (PMID 22207575); TG(20:0/20:3n6/20:3(5Z,8Z,11Z)) (PMID 22207575); TG(20:0/20:3n6/22:1(13Z)) (PMID 22207575); TG(20:0/20:3n6/24:1(15Z)) (PMID 22207575); TG(20:0/20:3n6/18:2(9Z,12Z)) (PMID 22207575); TG(20:0/20:3n6/18:3(6Z,9Z,12Z)) (PMID 22207575); TG(20:0/20:3n6/20:2n6) (PMID 22207575); TG(20:0/20:3n6/20:3n6) (PMID 22207575); TG(20:0/20:3n6/20:4(5Z,8Z,11Z,14Z)) (PMID 22207575); TG(20:0/20:3n6/22:2(13Z,16Z)) (PMID 22207575); TG(20:0/20:3n6/22:4(7Z,10Z,13Z,16Z)) (PMID 22207575); TG(20:0/20:3n6/22:5(4Z,7Z,10Z,13Z,16Z)) (PMID 22207575); TG(20:0/20:3n6/18:3(9Z,12Z,15Z)) (PMID 22207575); TG(20:0/20:3n6/18:4(6Z,9Z,12Z,15Z)) (PMID 22207575); TG(20:0/20:3n6/20:4(8Z,11Z,14Z,17Z)) (PMID 22207575); TG(20:0/20:3n6/20:5(5Z,8Z,11Z,14Z,17Z)) (PMID 22207575); TG(20:0/20:3n6/22:5(7Z,10Z,13Z,16Z,19Z)) (PMID 22207575); TG(20:0/20:3n6/22:6(4Z,7Z,10Z,13Z,16Z,19Z)) (PMID 22207575); TG(20:0/20:3n6/O-18:0) (PMID 22207575); TG(20:0/20:4(5Z,8Z,11Z,14Z)/20:0) (PMID 22207575); TG(20:0/20:4(5Z,8Z,11Z,14Z)/22:0) (PMID 22207575); TG(20:0/20:4(5Z,8Z,11Z,14Z)/24:0) (PMID 22207575); TG(20:0/20:4(5Z,8Z,11Z,14Z)/14:1(9Z)) (PMID 22207575); TG(20:0/20:4(5Z,8Z,11Z,14Z)/16:1(9Z)) (PMID 22207575); TG(20:0/20:4(5Z,8Z,11Z,14Z)/18:1(11Z)) (PMID 22207575); TG(20:0/20:4(5Z,8Z,11Z,14Z)/18:1(9Z)) (PMID 22207575); TG(20:0/20:4(5Z,8Z,11Z,14Z)/20:1(11Z)) (PMID 22207575); TG(20:0/20:4(5Z,8Z,11Z,14Z)/20:3(5Z,8Z,11Z)) (PMID 22207575); TG(20:0/20:4(5Z,8Z,11Z,14Z)/22:1(13Z)) (PMID 22207575); TG(20:0/20:4(5Z,8Z,11Z,14Z)/24:1(15Z)) (PMID 22207575); TG(20:0/20:4(5Z,8Z,11Z,14Z)/18:2(9Z,12Z)) (PMID 22207575); TG(20:0/20:4(5Z,8Z,11Z,14Z)/18:3(6Z,9Z,12Z)) (PMID 22207575); TG(20:0/20:4(5Z,8Z,11Z,14Z)/20:2n6) (PMID 22207575); TG(20:0/20:4(5Z,8Z,11Z,14Z)/20:3n6) (PMID 22207575); TG(20:0/20:4(5Z,8Z,11Z,14Z)/22:2(13Z,16Z)) (PMID 22207575); TG(20:0/20:4(5Z,8Z,11Z,14Z)/22:4(7Z,10Z,13Z,16Z)) (PMID 22207575); TG(20:0/20:4(5Z,8Z,11Z,14Z)/22:5(4Z,7Z,10Z,13Z,16Z)) (PMID 22207575); TG(20:0/20:4(5Z,8Z,11Z,14Z)/18:3(9Z,12Z,15Z)) (PMID 22207575); TG(20:0/20:4(5Z,8Z,11Z,14Z)/18:4(6Z,9Z,12Z,15Z)) (PMID 22207575); TG(20:0/20:4(5Z,8Z,11Z,14Z)/20:4(8Z,11Z,14Z,17Z)) (PMID 22207575); TG(20:0/20:4(5Z,8Z,11Z,14Z)/20:5(5Z,8Z,11Z,14Z,17Z)) (PMID 22207575); TG(20:0/20:4(5Z,8Z,11Z,14Z)/22:5(7Z,10Z,13Z,16Z,19Z)) (PMID 22207575); TG(20:0/20:4(5Z,8Z,11Z,14Z)/22:6(4Z,7Z,10Z,13Z,16Z,19Z)) (PMID 22207575); TG(20:0/20:4(5Z,8Z,11Z,14Z)/O-18:0) (PMID 22207575); TG(20:0/22:2(13Z,16Z)/20:0) (PMID 22207575); TG(20:0/22:2(13Z,16Z)/22:0) (PMID 22207575); TG(20:0/22:2(13Z,16Z)/24:0) (PMID 22207575); TG(20:0/22:2(13Z,16Z)/14:1(9Z)) (PMID 22207575); TG(20:0/22:2(13Z,16Z)/16:1(9Z)) (PMID 22207575); TG(20:0/22:2(13Z,16Z)/18:1(11Z)) (PMID 22207575); TG(20:0/22:2(13Z,16Z)/18:1(9Z)) (PMID 22207575); TG(20:0/22:2(13Z,16Z)/20:1(11Z)) (PMID 22207575); TG(20:0/22:2(13Z,16Z)/20:3(5Z,8Z,11Z)) (PMID 22207575); TG(20:0/22:2(13Z,16Z)/22:1(13Z)) (PMID 22207575); TG(20:0/22:2(13Z,16Z)/24:1(15Z)) (PMID 22207575); TG(20:0/22:2(13Z,16Z)/18:2(9Z,12Z)) (PMID 22207575); TG(20:0/22:2(13Z,16Z)/18:3(6Z,9Z,12Z)) (PMID 22207575); TG(20:0/22:2(13Z,16Z)/20:2n6) (PMID 22207575); TG(20:0/22:2(13Z,16Z)/20:3n6) (PMID 22207575); TG(20:0/22:2(13Z,16Z)/20:4(5Z,8Z,11Z,14Z)) (PMID 22207575); TG(20:0/22:2(13Z,16Z)/22:2(13Z,16Z)) (PMID 22207575); TG(20:0/22:2(13Z,16Z)/22:4(7Z,10Z,13Z,16Z)) (PMID 22207575); TG(20:0/22:2(13Z,16Z)/22:5(4Z,7Z,10Z,13Z,16Z)) (PMID 22207575); TG(20:0/22:2(13Z,16Z)/18:3(9Z,12Z,15Z)) (PMID 22207575); TG(20:0/22:2(13Z,16Z)/18:4(6Z,9Z,12Z,15Z)) (PMID 22207575); TG(20:0/22:2(13Z,16Z)/20:4(8Z,11Z,14Z,17Z)) (PMID 22207575); TG(20:0/22:2(13Z,16Z)/20:5(5Z,8Z,11Z,14Z,17Z)) (PMID 22207575); TG(20:0/22:2(13Z,16Z)/22:5(7Z,10Z,13Z,16Z,19Z)) (PMID 22207575); TG(20:0/22:2(13Z,16Z)/22:6(4Z,7Z,10Z,13Z,16Z,19Z)) (PMID 22207575); TG(20:0/22:2(13Z,16Z)/O-18:0) (PMID 22207575); TG(20:0/22:4(7Z,10Z,13Z,16Z)/20:0) (PMID 22207575); TG(20:0/22:4(7Z,10Z,13Z,16Z)/22:0) (PMID 22207575); TG(20:0/22:4(7Z,10Z,13Z,16Z)/24:0) (PMID 22207575); TG(20:0/22:4(7Z,10Z,13Z,16Z)/14:1(9Z)) (PMID 22207575); TG(20:0/22:4(7Z,10Z,13Z,16Z)/16:1(9Z)) (PMID 22207575); TG(20:0/22:4(7Z,10Z,13Z,16Z)/18:1(11Z)) (PMID 22207575); TG(20:0/22:4(7Z,10Z,13Z,16Z)/18:1(9Z)) (PMID 22207575); TG(20:0/22:4(7Z,10Z,13Z,16Z)/20:1(11Z)) (PMID 22207575); TG(20:0/22:4(7Z,10Z,13Z,16Z)/20:3(5Z,8Z,11Z)) (PMID 22207575); TG(20:0/22:4(7Z,10Z,13Z,16Z)/22:1(13Z)) (PMID 22207575); TG(20:0/22:4(7Z,10Z,13Z,16Z)/24:1(15Z)) (PMID 22207575); TG(20:0/22:4(7Z,10Z,13Z,16Z)/18:2(9Z,12Z)) (PMID 22207575); TG(20:0/22:4(7Z,10Z,13Z,16Z)/18:3(6Z,9Z,12Z)) (PMID 22207575); TG(20:0/22:4(7Z,10Z,13Z,16Z)/20:2n6) (PMID 22207575); TG(20:0/22:4(7Z,10Z,13Z,16Z)/20:3n6) (PMID 22207575); TG(20:0/22:4(7Z,10Z,13Z,16Z)/20:4(5Z,8Z,11Z,14Z)) (PMID 22207575); TG(20:0/22:4(7Z,10Z,13Z,16Z)/22:2(13Z,16Z)) (PMID 22207575); TG(20:0/22:4(7Z,10Z,13Z,16Z)/22:4(7Z,10Z,13Z,16Z)) (PMID 22207575); TG(20:0/22:4(7Z,10Z,13Z,16Z)/22:5(4Z,7Z,10Z,13Z,16Z)) (PMID 22207575); TG(20:0/22:4(7Z,10Z,13Z,16Z)/18:3(9Z,12Z,15Z)) (PMID 22207575); TG(20:0/22:4(7Z,10Z,13Z,16Z)/18:4(6Z,9Z,12Z,15Z)) (PMID 22207575); TG(20:0/22:4(7Z,10Z,13Z,16Z)/20:4(8Z,11Z,14Z,17Z)) (PMID 22207575); TG(20:0/22:4(7Z,10Z,13Z,16Z)/20:5(5Z,8Z,11Z,14Z,17Z)) (PMID 22207575); TG(20:0/22:4(7Z,10Z,13Z,16Z)/22:5(7Z,10Z,13Z,16Z,19Z)) (PMID 22207575); TG(20:0/22:4(7Z,10Z,13Z,16Z)/22:6(4Z,7Z,10Z,13Z,16Z,19Z)) (PMID 22207575); TG(20:0/22:4(7Z,10Z,13Z,16Z)/O-18:0) (PMID 22207575); TG(20:0/22:5(4Z,7Z,10Z,13Z,16Z)/20:0) (PMID 22207575); TG(20:0/22:5(4Z,7Z,10Z,13Z,16Z)/22:0) (PMID 22207575); TG(20:0/22:5(4Z,7Z,10Z,13Z,16Z)/24:0) (PMID 22207575); TG(20:0/22:5(4Z,7Z,10Z,13Z,16Z)/14:1(9Z)) (PMID 22207575); TG(20:0/22:5(4Z,7Z,10Z,13Z,16Z)/16:1(9Z)) (PMID 22207575); TG(20:0/22:5(4Z,7Z,10Z,13Z,16Z)/18:1(11Z)) (PMID 22207575); TG(20:0/22:5(4Z,7Z,10Z,13Z,16Z)/18:1(9Z)) (PMID 22207575); TG(20:0/22:5(4Z,7Z,10Z,13Z,16Z)/20:1(11Z)) (PMID 22207575); TG(20:0/22:5(4Z,7Z,10Z,13Z,16Z)/20:3(5Z,8Z,11Z)) (PMID 22207575); TG(20:0/22:5(4Z,7Z,10Z,13Z,16Z)/22:1(13Z)) (PMID 22207575); TG(20:0/22:5(4Z,7Z,10Z,13Z,16Z)/24:1(15Z)) (PMID 22207575); TG(20:0/22:5(4Z,7Z,10Z,13Z,16Z)/18:2(9Z,12Z)) (PMID 22207575); TG(20:0/22:5(4Z,7Z,10Z,13Z,16Z)/18:3(6Z,9Z,12Z)) (PMID 22207575); TG(20:0/22:5(4Z,7Z,10Z,13Z,16Z)/20:2n6) (PMID 22207575); TG(20:0/22:5(4Z,7Z,10Z,13Z,16Z)/20:3n6) (PMID 22207575); TG(20:0/22:5(4Z,7Z,10Z,13Z,16Z)/20:4(5Z,8Z,11Z,14Z)) (PMID 22207575); TG(20:0/22:5(4Z,7Z,10Z,13Z,16Z)/22:2(13Z,16Z)) (PMID 22207575); TG(20:0/22:5(4Z,7Z,10Z,13Z,16Z)/22:4(7Z,10Z,13Z,16Z)) (PMID 22207575); TG(20:0/22:5(4Z,7Z,10Z,13Z,16Z)/22:5(4Z,7Z,10Z,13Z,16Z)) (PMID 22207575); TG(20:0/22:5(4Z,7Z,10Z,13Z,16Z)/18:3(9Z,12Z,15Z)) (PMID 22207575); TG(20:0/22:5(4Z,7Z,10Z,13Z,16Z)/18:4(6Z,9Z,12Z,15Z)) (PMID 22207575); TG(20:0/22:5(4Z,7Z,10Z,13Z,16Z)/20:4(8Z,11Z,14Z,17Z)) (PMID 22207575); TG(20:0/22:5(4Z,7Z,10Z,13Z,16Z)/20:5(5Z,8Z,11Z,14Z,17Z)) (PMID 22207575); TG(20:0/22:5(4Z,7Z,10Z,13Z,16Z)/22:5(7Z,10Z,13Z,16Z,19Z)) (PMID 22207575); TG(20:0/22:5(4Z,7Z,10Z,13Z,16Z)/22:6(4Z,7Z,10Z,13Z,16Z,19Z)) (PMID 22207575); TG(20:0/22:5(4Z,7Z,10Z,13Z,16Z)/O-18:0) (PMID 22207575); TG(20:0/18:3(9Z,12Z,15Z)/20:0) (PMID 22207575); TG(20:0/18:3(9Z,12Z,15Z)/22:0) (PMID 22207575); TG(20:0/18:3(9Z,12Z,15Z)/24:0) (PMID 22207575); TG(20:0/18:3(9Z,12Z,15Z)/14:1(9Z)) (PMID 22207575); TG(20:0/18:3(9Z,12Z,15Z)/16:1(9Z)) (PMID 22207575); TG(20:0/18:3(9Z,12Z,15Z)/18:1(11Z)) (PMID 22207575); TG(20:0/18:3(9Z,12Z,15Z)/18:1(9Z)) (PMID 22207575); TG(20:0/18:3(9Z,12Z,15Z)/20:1(11Z)) (PMID 22207575); TG(20:0/18:3(9Z,12Z,15Z)/20:3(5Z,8Z,11Z)) (PMID 22207575); TG(20:0/18:3(9Z,12Z,15Z)/22:1(13Z)) (PMID 22207575); TG(20:0/18:3(9Z,12Z,15Z)/24:1(15Z)) (PMID 22207575); TG(20:0/18:3(9Z,12Z,15Z)/18:2(9Z,12Z)) (PMID 22207575); TG(20:0/18:3(9Z,12Z,15Z)/18:3(6Z,9Z,12Z)) (PMID 22207575); TG(20:0/18:3(9Z,12Z,15Z)/20:2n6) (PMID 22207575); TG(20:0/18:3(9Z,12Z,15Z)/20:3n6) (PMID 22207575); TG(20:0/18:3(9Z,12Z,15Z)/20:4(5Z,8Z,11Z,14Z)) (PMID 22207575); TG(20:0/18:3(9Z,12Z,15Z)/22:2(13Z,16Z)) (PMID 22207575); TG(20:0/18:3(9Z,12Z,15Z)/22:4(7Z,10Z,13Z,16Z)) (PMID 22207575); TG(20:0/18:3(9Z,12Z,15Z)/22:5(4Z,7Z,10Z,13Z,16Z)) (PMID 22207575); TG(20:0/18:3(9Z,12Z,15Z)/18:3(9Z,12Z,15Z)) (PMID 22207575); TG(20:0/18:3(9Z,12Z,15Z)/18:4(6Z,9Z,12Z,15Z)) (PMID 22207575); TG(20:0/18:3(9Z,12Z,15Z)/20:4(8Z,11Z,14Z,17Z)) (PMID 22207575); TG(20:0/18:3(9Z,12Z,15Z)/20:5(5Z,8Z,11Z,14Z,17Z)) (PMID 22207575); TG(20:0/18:3(9Z,12Z,15Z)/22:5(7Z,10Z,13Z,16Z,19Z)) (PMID 22207575); TG(20:0/18:3(9Z,12Z,15Z)/22:6(4Z,7Z,10Z,13Z,16Z,19Z)) (PMID 22207575); TG(20:0/18:3(9Z,12Z,15Z)/O-18:0) (PMID 22207575); TG(20:0/18:4(6Z,9Z,12Z,15Z)/20:0) (PMID 22207575); TG(20:0/18:4(6Z,9Z,12Z,15Z)/22:0) (PMID 22207575); TG(20:0/18:4(6Z,9Z,12Z,15Z)/24:0) (PMID 22207575); TG(20:0/18:4(6Z,9Z,12Z,15Z)/14:1(9Z)) (PMID 22207575); TG(20:0/18:4(6Z,9Z,12Z,15Z)/16:1(9Z)) (PMID 22207575); TG(20:0/18:4(6Z,9Z,12Z,15Z)/18:1(11Z)) (PMID 22207575); TG(20:0/18:4(6Z,9Z,12Z,15Z)/18:1(9Z)) (PMID 22207575); TG(20:0/18:4(6Z,9Z,12Z,15Z)/20:1(11Z)) (PMID 22207575); TG(20:0/18:4(6Z,9Z,12Z,15Z)/20:3(5Z,8Z,11Z)) (PMID 22207575)